One subsystem of 411467.62 (emmamglass/ProbioticsAndWomensHealth), a genome-scale metabolic model of Pseudoflavonifractor capillosus ATCC 29799: 26 reactions and 38 genes.
The model file names no subsystems; reactions are grouped by the subsystem or pathway that their identifiers have in BiGG, VMH, KEGG or MetaCyc, so a group may be only a fragment of its pathway.
The model names genes by KEGG entries, such as bpj:B2904_orf2101. These are probably homologs, not this organism's own genes.

- Carbamoylphosphate + N-Acetylornithine => N-Acetyl-L-citrulline + Phosphate + H+ in the cytosol. carbamoyl-phosphate:N2-acetyl-L-ornithine carbamoyltransferase (EC 2.1.3.9), encoded by bpj:B2904_orf2101.
- 4-Guanidinobutanamide + H2O => 4-Guanidinobutanoate + NH3 in the cytosol. 4-Guanidinobutanamide amidohydrolase (EC 3.5.1.4), encoded by vei:Veis_0353 or pbd:PBOR_08505 or lagg:B0E33_10030 or paeq:R50912_07745 or pjd:Pjdr2_0528.
- L-Proline + NADP <=> 1-Pyrroline-5-carboxylate + NADPH + 2 H+ in the cytosol. 1-pyrroline-5-carboxylate reductase (EC 1.5.1.2), encoded by ibu:IB211_01671c.
- NAD + L-Proline <=> NADH + 2 H+ + 1-Pyrroline-5-carboxylate in the cytosol. 1-pyrroline-5-carboxylate reductase (EC 1.5.1.2), encoded by ibu:IB211_01671c.
- trans-4-Hydroxy-L-proline + NAD <=> 3-Hydroxy-L-1-pyrroline-5-carboxylate + NADH + 2 H+ in the cytosol. HPROa (EC 1.5.1.2), encoded by ibu:IB211_01671c.
- NADP + trans-4-Hydroxy-L-proline <=> NADPH + 2 H+ + 3-Hydroxy-L-1-pyrroline-5-carboxylate in the cytosol. L-hydroxyproline dehydrogenase (NADP) (EC 1.5.1.2), encoded by ibu:IB211_01671c.
- (2S,4R)-2-amino-4-hydroxypentanedioate + 2-Oxoglutarate <=> (2R)-2-hydroxy-4-oxopentanedioate + L-Glutamate in the cytosol. L-erythro-4-Hydroxyglutamate:2-oxoglutarate aminotransferase (EC 2.6.1.1, 2.6.1.23), encoded by fpla:A4U99_09285.
- Acetyl-CoA + L-Glutamate => CoA + N-Acetyl-L-glutamate + H+ in the cytosol. Amino-Acid N-Acetyltransferase (EC 2.3.1.1), encoded by swo:Swol_2174 or brz:CFK38_09455 or ade:Adeh_1022 or vbc:C5Q97_11410 or pri:PRIO_2503 or ibu:IB211_02069c or ruj:E5Z56_03810.
- ATP + N-Acetyl-L-glutamate <=> ADP + n-acetylglutamyl-phosphate in the cytosol. ACETYLGLUTKIN-RXN (EC 2.7.2.8), encoded by ibu:IB211_02067c.
- n-acetylglutamyl-phosphate + NADPH + H+ <=> 2-Acetamido-5-oxopentanoate + NADP + Phosphate in the cytosol. N-Acetyl-G-Glutamyl-Phosphate Reductase, Irreversible, Mitochondrial (EC 1.2.1.38), encoded by ibu:IB211_02070c.
- 2-Oxoglutarate + N-Acetylornithine <=> L-Glutamate + 2-Acetamido-5-oxopentanoate in the cytosol. 2-N-acetyl-L-ornithine:2-oxoglutarate 5-aminotransferase (EC 2.6.1.11), encoded by ibu:IB211_02066c.
- ATP + L-Glutamate <=> L-Glutamyl 5-phosphate + ADP in the cytosol. ATP-L-glutamate 5-phosphotransferase (EC 2.7.2.11), encoded by ibu:IB211_02702.
- NADPH + H+ + L-Glutamyl 5-phosphate => L-Glutamate5-semialdehyde + NADP + Phosphate in the cytosol. Glutamate-5-Semialdehyde Dehydrogenase, Glyoxysome (EC 1.2.1.41), encoded by fpla:A4U99_02025.
- L-Glutamate + N-Acetylornithine <=> Ornithine + N-Acetyl-L-glutamate in the cytosol. 2-N-acetyl-L-ornithine:L-glutamate N-acetyltransferase (EC 2.3.1.35), encoded by ibu:IB211_02069c.
- Ornithine + Carbamoylphosphate => Citrulline + Phosphate + H+ in the cytosol. Carbamoyl-phosphate:L-ornithine carbamoyltransferase (EC 2.1.3.3), encoded by ibu:IB211_02065c or stq:Spith_0607 or rgn:RGna_12855.
- L-Arginine + H+ <=> Agmatine + CO2 in the cytosol. ARGDC (EC 4.1.1.19), encoded by eha:Ethha_2173 or cso:CLS_12060.
- H2O + Agmatine => Urea + Putrescine in the cytosol. Agmatinase (EC 3.5.3.11), encoded by cso:CLS_12080.
- Putrescine + Acetyl-CoA => N-Acetylputrescine + CoA + H+ in the cytosol. Acetyl-Coa:Putrescine N-Acetyltransferase (EC 2.3.1.57), encoded by toh:BCB71_06420 or bsia:CWD84_19025 or boa:Bovatus_00538 or cbi:CLJ_B1215 or clo:HMPREF0868_0126 or nac:AQV86_03820.
- (2S)-2-amino-5-[(3-aminopropyl)amino]pentanoate + H+ => Spermidine + CO2 in the cytosol. carboxyspermidine carboxy-lyase (spermidine-forming) (EC 4.1.1.-, 4.1.1.96), encoded by bhan:CGC63_11040.
- (2S)-2-amino-4-[(3-aminopropyl)amino]butanoate + H+ => Bis(3-aminopropyl)amine + CO2 in the cytosol. carboxynorspermidine carboxy-lyase (norspermidine-forming) (EC 4.1.1.-, 4.1.1.96), encoded by bhan:CGC63_11040.
- Creatinine + H2O + H+ <=> N-Methylhydantoin + NH3 in the cytosol. Creatinine iminohydrolase (EC 3.5.4.1, 3.5.4.21), encoded by loki:Lokiarch_40350.
- N4-Acetylaminobutanal + H2O + NAD <=> 4-Acetamidobutanoate + NADH + 2 H+ in the cytosol. N4-Acetylaminobutanal:NAD+ oxidoreductase (EC 1.2.1.3), encoded by cpor:BED41_00575 or fpla:A4U99_05100.
- 4-Aminobutanal + H2O + NADP <=> GABA + NADPH + 2 H+ in the cytosol. 4-Aminobutyraldehyde:NAD+ oxidoreductase (EC 1.2.1.3), encoded by cpor:BED41_00575 or fpla:A4U99_05100.
- H2O + NAD + 4-Aminobutanal <=> NADH + 2 H+ + GABA in the cytosol. 1-pyrroline dehydrogenase (EC 1.2.1.-, 1.2.1.19, 1.2.1.3), encoded by cpor:BED41_00575 or fpla:A4U99_05100.
- gamma-L-Glutamylputrescine + H2O + O2 => gamma-glutamyl-gamma-butyraldehyde + NH3 + H2O2 in the cytosol. rxn05124 (EC 1.4.3.-, 1.4.3.M3), encoded by btt:HD73_0482.
- Allophanate + H2O + 3 H+ => 2 CO2 + 2 NH3 in the cytosol. Urea-1-carboxylate amidohydrolase (EC 3.5.1.54), encoded by ndp:E2C04_14660.

Subsystem: Arginine and proline metabolism